One subsystem of KBase model GCF_001267155.1, a genome-scale metabolic model of Spiroplasma litorale: 4 reactions and 4 genes.
The model file names no subsystems; reactions are grouped by the subsystem or pathway that their identifiers have in BiGG, VMH, KEGG or MetaCyc, so a group may be only a fragment of its pathway.

- H2O + CELB => 2 beta-D-Glucose in the cytosol. cellobiose glucohydrolase (EC 3.2.1.21), encoded by SLITO_RS03385 and SLITO_RS02990.
- H2O + 6-Phosphosucrose <=> D-glucose-6-phosphate + D-Fructose in the cytosol. Sucrose 6-phosphate fructohydrolase (EC 3.2.1.26), encoded by SLITO_RS03435 and SLITO_RS02825.
- H2O + CELB => 2 D-Glucose in the cytosol. cellobiose glucohydrolase (EC 3.2.1.21, 3.2.1.74), encoded by SLITO_RS03385 and SLITO_RS02990.
- UDP + 6-Phosphosucrose => UDP-glucose + D-fructose-6-phosphate in the cytosol. UDPglucose:D-fructose-6-phosphate 2-alpha-D-glucosyltransferase (EC 2.4.1.14), no gene assigned.

Genes: SLITO_RS03385, SLITO_RS02990, SLITO_RS03435, SLITO_RS02825

Subsystem: Starch and sucrose metabolism